Pathway: Pyrimidine metabolism - Wolbachia endosymbiont of Diaphorina citri
KEGG pathway wenc00240
Organism: Wolbachia endosymbiont of Diaphorina citri (Prokaryotes > Bacteria > Alphaproteobacteria > Wolbachia)
The steps and any description are KEGG's general ones. This genome's genes are matched to them by orthology.
Only part of this genome's gene assignments is listed here.
Class: Metabolism > Nucleotide metabolism

Pyrimidine deoxyribonucleotide biosynthesis, UDP => dTTP (module M00938, complete in this genome)
Step 1: UDP => dUDP. Reaction R02018.
Step 2: dUDP <=> dUTP. ATP + dUDP <=> ADP + dUTP (R02331, EC 2.7.4.6). Catalysed by nucleoside-diphosphate kinase: ndk (FK497_03700).
Step 3: dUTP => dUMP. dUTP + H2O <=> dUMP + Diphosphate (R02100, EC 3.6.1.23). Catalysed by dUTP diphosphatase: dut (FK497_06890).
Step 4: dUMP => dTMP. Reaction R02101 or R06613.
Step 5: dTMP => dTDP. Reaction R02094.
Step 6: dTDP <=> dTTP. ATP + dTDP <=> ADP + dTTP (R02093, EC 2.7.4.6). Catalysed by nucleoside-diphosphate kinase: ndk.

Further reactions
L-Glutamine => Carbamoyl phosphate. 2 ATP + L-Glutamine + HCO3- + H2O <=> 2 ADP + Orthophosphate + L-Glutamate + Carbamoyl phosphate (R00575, EC 6.3.5.5). Catalysed by carbamoyl-phosphate synthase large subunit: carB (FK497_03355); carbamoyl-phosphate synthase small subunit: carA (FK497_01635).
Orotate + 5-Phospho-alpha-D-ribose 1-diphosphate <=> Orotidine 5'-phosphate. Orotidine 5'-phosphate + Diphosphate <=> Orotate + 5-Phospho-alpha-D-ribose 1-diphosphate (R01870, EC 2.4.2.10). Catalysed by orotate phosphoribosyltransferase: FK497_03960.
Orotidine 5'-phosphate => UMP. Orotidine 5'-phosphate <=> UMP + CO2 (R00965, EC 4.1.1.23). Catalysed by orotidine-5'-phosphate decarboxylase: pyrF (FK497_07010).
UDP <=> UTP. ATP + UDP <=> ADP + UTP (R00156, EC 2.7.4.6). Catalysed by nucleoside-diphosphate kinase: ndk.
CTP <=> CDP. ATP + CDP <=> ADP + CTP (R00570, EC 2.7.4.6). Catalysed by nucleoside-diphosphate kinase: ndk.
UMP => Uridine. UMP + H2O <=> Uridine + Orthophosphate (R00963, EC 3.1.3.5). Catalysed by 5'/3'-nucleotidase: surE (FK497_03585).
dUMP => Deoxyuridine. dUMP + H2O <=> Deoxyuridine + Orthophosphate (R02102, EC 3.1.3.5). Catalysed by 5'/3'-nucleotidase: surE.
dTMP => Thymidine. dTMP + H2O <=> Thymidine + Orthophosphate (R01569, EC 3.1.3.5). Catalysed by 5'/3'-nucleotidase: surE.
dTTP => dTMP. dTTP + H2O <=> dTMP + Diphosphate (R11323, EC 3.6.1.-). Catalysed by nucleoside triphosphate pyrophosphatase: maf (FK497_00105).
UTP => UMP. UTP + H2O <=> UMP + Diphosphate (R00662, EC 3.6.1.-). Catalysed by nucleoside triphosphate pyrophosphatase: maf.
CTP => CMP. CTP + H2O <=> CMP + Diphosphate (R00515, EC 3.6.1.-). Catalysed by nucleoside triphosphate pyrophosphatase: maf.
CMP => Cytidine. CMP + H2O <=> Cytidine + Orthophosphate (R00511, EC 3.1.3.5). Catalysed by 5'/3'-nucleotidase: surE.
dCDP <=> dCTP. ATP + dCDP <=> ADP + dCTP (R02326, EC 2.7.4.6). Catalysed by nucleoside-diphosphate kinase: ndk.
dCMP => Deoxycytidine. dCMP + H2O <=> Deoxycytidine + Orthophosphate (R01664, EC 3.1.3.5). Catalysed by 5'/3'-nucleotidase: surE.
2'-Deoxy-5-hydroxymethylcytidine-5'-diphosphate => 2'-Deoxy-5-hydroxymethylcytidine-5'-triphosphate. 2'-Deoxy-5-hydroxymethylcytidine-5'-diphosphate + ATP <=> 2'-Deoxy-5-hydroxymethylcytidine-5'-triphosphate + ADP (R00139, EC 2.7.4.6). Catalysed by nucleoside-diphosphate kinase: ndk.
3'-UMP => Uridine. 3'-UMP + H2O <=> Uridine + Orthophosphate (R01877, EC 3.1.3.6). Catalysed by 5'/3'-nucleotidase: surE.
3'-CMP => Cytidine. 3'-CMP + H2O <=> Cytidine + Orthophosphate (R02370, EC 3.1.3.6). Catalysed by 5'/3'-nucleotidase: surE.

Modules complete in this genome
Pyrimidine deoxyribonucleotide biosynthesis, UDP => dTTP (M00938)
